AGORA2 Staphylococcus aureus subsp aureus MW2: Cholesterol metabolism
Organism: Staphylococcus aureus subsp aureus MW2
6 reactions and 5 genes.

1. Dimethylallyltranstransferase (DMATT), EC 2.5.1.1
   Dimethylallyl diphosphate + Isopentenyl diphosphate -> Geranyl diphosphate + Diphosphate  (cytosol)
   Genes: MW_RS07890 and unknown genes

2. Geranyltranstransferase (GRTT), EC 2.5.1.10
   Geranyl diphosphate + Isopentenyl diphosphate -> Farnesyl diphosphate + Diphosphate  (cytosol)
   Genes: unknown genes and MW_RS07890 and unknown gene

3. farnesyl-diphosphate:farnesyl-diphosphate farnesyltransferase (4,4-diapophytoene forming) (FRDPFT)
   2 Farnesyl diphosphate -> Dehydrosqualene + 2 Diphosphate  (cytosol)
   Genes: MW_RS13455

4. Farnesyltranstransferase (FRTT), EC 2.5.1.29
   Farnesyl diphosphate + Isopentenyl diphosphate -> 2-trans,6-trans,10-trans-geranylgeranyl diphosphate(3-) + Diphosphate  (cytosol)
   Genes: MW_RS07295 or MW_RS07305

5. Farnesyltranstransferase (Trans, Trans, Cis-Geranylgeranyl Diphosphate-Generating) (FT), EC 2.5.1.-
   Farnesyl diphosphate + Isopentenyl diphosphate -> Diphosphate + trans,trans,cis-Geranylgeranyl diphosphate  (cytosol)
   Genes: MW_RS06145

6. (R)-Mevalonate:NADP+ Oxidoreductase (Coa Acylating) (r0488), EC 1.1.1.34
   CoA + (R)-mevalonate + 2 NADP+ <-> 2 H+ + Hydroxymethylglutaryl-CoA + 2 NADPH  (cytosol)

Genes: MW_RS07890, MW_RS13455, MW_RS07295, MW_RS07305, MW_RS06145